One subsystem of bin17.mdl (vicru93/Community-scale-metabolic-modelling-in-AD), a genome-scale metabolic model of an organism or community that the file does not name: 3 reactions and 2 genes.
The model file names no subsystems; reactions are grouped by the subsystem or pathway that their identifiers have in BiGG, VMH, KEGG or MetaCyc, so a group may be only a fragment of its pathway.

reaction | equation | compartment | EC | gene rule | PMID
2-Amino-4-hydroxy-6-(erythro-1,2,3-trihydroxypropyl) dihydropteridine triphosphate hydrolase | 2,5-Diamino-6-(5'-triphosphoryl-3',4'-trihydroxy-2'-oxopentyl)- amino-4-oxopyrimidine → H2O + 7,8-Dihydroneopterin 3'-triphosphate | cytosol | 3.5.4.16 | bin17.fa_assembly.RAST.CDS.2129 | -
7,8-dihydropteroate:L-glutamate ligase (ADP-forming) | ATP + L-Glutamate + Dihydropteroate → ADP + Phosphate + H+ + Dihydrofolate | cytosol | 6.3.2.12, 6.3.2.17 | bin17.fa_assembly.RAST.CDS.1794 | -
Tetrahydrofolate:L-glutamate gamma-ligase (ADP-forming) | ATP + L-Glutamate + Tetrahydrofolate → ADP + Phosphate + H+ + THF-L-glutamate | cytosol | 6.3.2.17 | bin17.fa_assembly.RAST.CDS.1794 | -

Subsystem: Folate biosynthesis